# Cardiolipin Biosynthesis CL(8:0/15:0/i-15:0/i-22:0) (SMP0678272)

Organism: Rattus norvegicus
Category: Metabolite Pathway / Metabolic
Propagated by homology from SMP0231873

## Description
Cardiolipin (CL) is an important component of the inner mitochondrial membrane where it constitutes about 20% of the total lipid composition. It is essential for the optimal function of numerous enzymes that are involved in mitochondrial energy metabolism (Wikipedia). Cardiolipin biosynthesis occurs mainly in the mitochondria, but there also exists an alternative synthesis route for CDP-diacylglycerol that takes place in the endoplasmic reticulum. This second route may supplement this pathway. All membrane-localized enzymes are coloured dark green in the image. First, dihydroxyacetone phosphate (or glycerone phosphate) from glycolysis is used by the cytosolic enzyme glycerol-3-phosphate dehydrogenase [NAD(+)] to synthesize sn-glycerol 3-phosphate. Second, the mitochondrial outer membrane enzyme glycerol-3-phosphate acyltransferase esterifies an acyl-group to the sn-1 position of sn-glycerol 3-phosphate to form 1-acyl-sn-glycerol 3-phosphate (lysophosphatidic acid or LPA). Third, the enzyme 1-acyl-sn-glycerol-3-phosphate acyltransferase converts LPA into phosphatidic acid (PA or 1,2-diacyl-sn-glycerol 3-phosphate) by esterifying an acyl-group to the sn-2 position of the glycerol backbone. PA is then transferred to the inner mitochondrial membrane to continue cardiolipin synthesis. Fourth, magnesium-dependent phosphatidate cytidylyltransferase catalyzes the conversion of PA into CDP-diacylglycerol. Fifth, CDP-diacylglycerol--glycerol-3-phosphate 3-phosphatidyltransferase synthesizes phosphatidylglycerophosphate (PGP). Sixth, phosphatidylglycerophosphatase and protein-tyrosine phosphatase dephosphorylates PGP to form phosphatidylglycerol (PG). Last, cardiolipin synthase catalyzes the synthesis of cardiolipin by transferring a phosphatidyl group from a second CDP-diacylglycerol to PG. It requires a divalent metal cation cofactor.

## References
PMID 15057822, PMID 22673903, PMID 15489334, PMID 15632090